Pathway: Aminobenzoate degradation - Thermotoga sp. 2812B
KEGG pathway thq00627
Organism: Thermotoga sp. 2812B (Prokaryotes > Bacteria > Thermotogota > Thermotoga)
Genes are placed on KEGG's reference pathway by orthology. The organism may not use every step.
Class: Metabolism > Xenobiotics biodegradation and metabolism

[Reactions]
  Benzoyl phosphate => Benzoate. Benzoyl phosphate + H2O <=> Benzoate + Orthophosphate (R01421, EC 3.6.1.7). Catalysed by acylphosphatase: T2812B_06155.
  Benzamide => Benzoate. Benzamide + H2O <=> Benzoate + Ammonia (R05590, EC 3.5.1.4). Catalysed by amidase: T2812B_04200.
